One subsystem of Clostridium_sp_SS2_1 (ChildrenGutMicrobialGEMs), a genome-scale metabolic model of an organism that the file does not name: 11 reactions.

- H2O + O2 + L-Aspartate => NH3 + Oxaloacetate + H2O2 in the cytosol. L-Aspartic acid:oxygen oxidoreductase (deaminating) (EC 1.4.3.16), no gene assigned.
- L-Aspartate + 2-Oxoglutarate <=> L-Glutamate + Oxaloacetate in the cytosol. L-Aspartate:2-oxoglutarate aminotransferase (EC 2.6.1.1), no gene assigned.
- ATP + L-Glutamate + NH3 => H+ + ADP + Phosphate + L-Glutamine in the cytosol. L-Glutamate:ammonia ligase (ADP-forming) (EC 6.3.1.2), no gene assigned.
- D-fructose-6-phosphate + L-Glutamine <=> L-Glutamate + D-Glucosamine phosphate in the cytosol. L-Glutamine:D-fructose-6-phosphate aminotransferase (hexose (EC 2.6.1.16), no gene assigned.
- NADP + 2 L-Glutamate <=> H+ + NADPH + L-Glutamine + 2-Oxoglutarate in the cytosol. L-Glutamate:NADP+ oxidoreductase (transaminating) (EC 1.4.1.13), no gene assigned.
- H2O + NADP + L-Glutamate <=> H+ + NADPH + NH3 + 2-Oxoglutarate in the cytosol. L-Glutamate:NADP+ oxidoreductase (deaminating) (EC 1.4.1.3), no gene assigned.
- ATP + H2O + L-Aspartate + L-Glutamine => PPi + L-Glutamate + AMP + L-Asparagine in the cytosol. L-aspartate:L-glutamine amido-ligase (AMP-forming) (EC 6.3.5.4), encoded by unknown gene.
- ATP + L-Aspartate + Citrulline <=> PPi + L-Argininosuccinate + AMP in the cytosol. L-Citrulline:L-aspartate ligase (AMP-forming) (EC 6.3.4.5), no gene assigned.
- L-Argininosuccinate <=> Fumarate + L-Arginine in the cytosol. N-(L-Argininosuccinate) arginie-lyase (EC 4.3.2.1), no gene assigned.
- L-Aspartate <=> Fumarate + NH3 in the cytosol. L-Aspartate ammonia-lyase (EC 3.5.1.38), no gene assigned.
- L-Alanine + Glyoxalate <=> Glycine + Pyruvate in the cytosol. L-Alanine:glyoxylate aminotransferase (EC 2.6.1.44), no gene assigned.

Subsystem: Alanine, aspartate and glutamate metabolism